Organism: Homo sapiens

Pathways:
De Novo Triacylglycerol Biosynthesis TG(i-20:0/20:0/i-24:0) (SMP40126); De Novo Triacylglycerol Biosynthesis TG(i-20:0/21:0/10:0) (SMP40127); De Novo Triacylglycerol Biosynthesis TG(i-20:0/21:0/12:0) (SMP40128); De Novo Triacylglycerol Biosynthesis TG(i-20:0/21:0/13:0) (SMP40129); De Novo Triacylglycerol Biosynthesis TG(i-20:0/21:0/14:0) (SMP40130); De Novo Triacylglycerol Biosynthesis TG(i-20:0/21:0/15:0) (SMP40131); De Novo Triacylglycerol Biosynthesis TG(i-20:0/21:0/16:0) (SMP40132); De Novo Triacylglycerol Biosynthesis TG(i-20:0/21:0/17:0) (SMP40133); De Novo Triacylglycerol Biosynthesis TG(i-20:0/21:0/18:0) (SMP40134); De Novo Triacylglycerol Biosynthesis TG(i-20:0/21:0/19:0) (SMP40135); De Novo Triacylglycerol Biosynthesis TG(i-20:0/21:0/20:0) (SMP40136); De Novo Triacylglycerol Biosynthesis TG(i-20:0/21:0/21:0) (SMP40137); De Novo Triacylglycerol Biosynthesis TG(i-20:0/21:0/22:0) (SMP40138); De Novo Triacylglycerol Biosynthesis TG(i-20:0/21:0/8:0) (SMP40139); De Novo Triacylglycerol Biosynthesis TG(i-20:0/21:0/a-13:0) (SMP40140); De Novo Triacylglycerol Biosynthesis TG(i-20:0/21:0/a-15:0) (SMP40141); De Novo Triacylglycerol Biosynthesis TG(i-20:0/21:0/a-17:0) (SMP40142); De Novo Triacylglycerol Biosynthesis TG(i-20:0/21:0/a-21:0) (SMP40143); De Novo Triacylglycerol Biosynthesis TG(i-20:0/21:0/a-25:0) (SMP40144); De Novo Triacylglycerol Biosynthesis TG(i-20:0/21:0/i-12:0) (SMP40145); De Novo Triacylglycerol Biosynthesis TG(i-20:0/21:0/i-13:0) (SMP40146); De Novo Triacylglycerol Biosynthesis TG(i-20:0/21:0/i-14:0) (SMP40147); De Novo Triacylglycerol Biosynthesis TG(i-20:0/21:0/i-15:0) (SMP40148); De Novo Triacylglycerol Biosynthesis TG(i-20:0/21:0/i-16:0) (SMP40149); De Novo Triacylglycerol Biosynthesis TG(i-20:0/21:0/i-17:0) (SMP40150); De Novo Triacylglycerol Biosynthesis TG(i-20:0/21:0/i-18:0) (SMP40151); De Novo Triacylglycerol Biosynthesis TG(i-20:0/21:0/i-19:0) (SMP40152); De Novo Triacylglycerol Biosynthesis TG(i-20:0/21:0/i-21:0) (SMP40153); De Novo Triacylglycerol Biosynthesis TG(i-20:0/21:0/i-22:0) (SMP40154); De Novo Triacylglycerol Biosynthesis TG(i-20:0/21:0/i-24:0) (SMP40155); De Novo Triacylglycerol Biosynthesis TG(i-20:0/22:0/10:0) (SMP40156); De Novo Triacylglycerol Biosynthesis TG(i-20:0/22:0/12:0) (SMP40157); De Novo Triacylglycerol Biosynthesis TG(i-20:0/22:0/13:0) (SMP40158); De Novo Triacylglycerol Biosynthesis TG(i-20:0/22:0/14:0) (SMP40159); De Novo Triacylglycerol Biosynthesis TG(i-20:0/22:0/15:0) (SMP40160); De Novo Triacylglycerol Biosynthesis TG(i-20:0/22:0/16:0) (SMP40161); De Novo Triacylglycerol Biosynthesis TG(i-20:0/22:0/17:0) (SMP40162); De Novo Triacylglycerol Biosynthesis TG(i-20:0/22:0/18:0) (SMP40163); De Novo Triacylglycerol Biosynthesis TG(i-20:0/22:0/19:0) (SMP40164); De Novo Triacylglycerol Biosynthesis TG(i-20:0/22:0/20:0) (SMP40165); De Novo Triacylglycerol Biosynthesis TG(i-20:0/22:0/21:0) (SMP40166); De Novo Triacylglycerol Biosynthesis TG(i-20:0/22:0/22:0) (SMP40167); De Novo Triacylglycerol Biosynthesis TG(i-20:0/22:0/8:0) (SMP40168); De Novo Triacylglycerol Biosynthesis TG(i-20:0/22:0/a-13:0) (SMP40169); De Novo Triacylglycerol Biosynthesis TG(i-20:0/22:0/a-15:0) (SMP40170); De Novo Triacylglycerol Biosynthesis TG(i-20:0/22:0/a-17:0) (SMP40171); De Novo Triacylglycerol Biosynthesis TG(i-20:0/22:0/a-21:0) (SMP40172); De Novo Triacylglycerol Biosynthesis TG(i-20:0/22:0/a-25:0) (SMP40173); De Novo Triacylglycerol Biosynthesis TG(i-20:0/22:0/i-12:0) (SMP40174); De Novo Triacylglycerol Biosynthesis TG(i-20:0/22:0/i-13:0) (SMP40175); De Novo Triacylglycerol Biosynthesis TG(i-20:0/22:0/i-14:0) (SMP40176); De Novo Triacylglycerol Biosynthesis TG(i-20:0/22:0/i-15:0) (SMP40177); De Novo Triacylglycerol Biosynthesis TG(i-20:0/22:0/i-16:0) (SMP40178); De Novo Triacylglycerol Biosynthesis TG(i-20:0/22:0/i-17:0) (SMP40179); De Novo Triacylglycerol Biosynthesis TG(i-20:0/22:0/i-18:0) (SMP40180); De Novo Triacylglycerol Biosynthesis TG(i-20:0/22:0/i-19:0) (SMP40181); De Novo Triacylglycerol Biosynthesis TG(i-20:0/22:0/i-21:0) (SMP40182); De Novo Triacylglycerol Biosynthesis TG(i-20:0/22:0/i-22:0) (SMP40183); De Novo Triacylglycerol Biosynthesis TG(i-20:0/22:0/i-24:0) (SMP40184); De Novo Triacylglycerol Biosynthesis TG(i-20:0/8:0/10:0) (SMP40185); De Novo Triacylglycerol Biosynthesis TG(i-20:0/8:0/12:0) (SMP40186); De Novo Triacylglycerol Biosynthesis TG(i-20:0/8:0/13:0) (SMP40187); De Novo Triacylglycerol Biosynthesis TG(i-20:0/8:0/14:0) (SMP40188); De Novo Triacylglycerol Biosynthesis TG(i-20:0/8:0/15:0) (SMP40189); De Novo Triacylglycerol Biosynthesis TG(i-20:0/8:0/16:0) (SMP40190); De Novo Triacylglycerol Biosynthesis TG(i-20:0/8:0/17:0) (SMP40191); De Novo Triacylglycerol Biosynthesis TG(i-20:0/8:0/18:0) (SMP40192); De Novo Triacylglycerol Biosynthesis TG(i-20:0/8:0/19:0) (SMP40193); De Novo Triacylglycerol Biosynthesis TG(i-20:0/8:0/20:0) (SMP40194); De Novo Triacylglycerol Biosynthesis TG(i-20:0/8:0/21:0) (SMP40195); De Novo Triacylglycerol Biosynthesis TG(i-20:0/8:0/22:0) (SMP40196); De Novo Triacylglycerol Biosynthesis TG(i-20:0/8:0/8:0) (SMP40197); De Novo Triacylglycerol Biosynthesis TG(i-20:0/8:0/a-13:0) (SMP40198); De Novo Triacylglycerol Biosynthesis TG(i-20:0/8:0/a-15:0) (SMP40199); De Novo Triacylglycerol Biosynthesis TG(i-20:0/8:0/a-17:0) (SMP40200); De Novo Triacylglycerol Biosynthesis TG(i-20:0/8:0/a-21:0) (SMP40201); De Novo Triacylglycerol Biosynthesis TG(i-20:0/8:0/a-25:0) (SMP40202); De Novo Triacylglycerol Biosynthesis TG(i-20:0/8:0/i-12:0) (SMP40203); De Novo Triacylglycerol Biosynthesis TG(i-20:0/8:0/i-13:0) (SMP40204); De Novo Triacylglycerol Biosynthesis TG(i-20:0/8:0/i-14:0) (SMP40205); De Novo Triacylglycerol Biosynthesis TG(i-20:0/8:0/i-15:0) (SMP40206); De Novo Triacylglycerol Biosynthesis TG(i-20:0/8:0/i-16:0) (SMP40207); De Novo Triacylglycerol Biosynthesis TG(i-20:0/8:0/i-17:0) (SMP40208); De Novo Triacylglycerol Biosynthesis TG(i-20:0/8:0/i-18:0) (SMP40209); De Novo Triacylglycerol Biosynthesis TG(i-20:0/8:0/i-19:0) (SMP40210); De Novo Triacylglycerol Biosynthesis TG(i-20:0/8:0/i-21:0) (SMP40211); De Novo Triacylglycerol Biosynthesis TG(i-20:0/8:0/i-22:0) (SMP40212); De Novo Triacylglycerol Biosynthesis TG(i-20:0/8:0/i-24:0) (SMP40213); De Novo Triacylglycerol Biosynthesis TG(i-20:0/a-13:0/10:0) (SMP40214); De Novo Triacylglycerol Biosynthesis TG(i-20:0/a-13:0/12:0) (SMP40215); De Novo Triacylglycerol Biosynthesis TG(i-20:0/a-13:0/13:0) (SMP40216); De Novo Triacylglycerol Biosynthesis TG(i-20:0/a-13:0/14:0) (SMP40217); De Novo Triacylglycerol Biosynthesis TG(i-20:0/a-13:0/15:0) (SMP40218); De Novo Triacylglycerol Biosynthesis TG(i-20:0/a-13:0/16:0) (SMP40219); De Novo Triacylglycerol Biosynthesis TG(i-20:0/a-13:0/17:0) (SMP40220); De Novo Triacylglycerol Biosynthesis TG(i-20:0/a-13:0/18:0) (SMP40221); De Novo Triacylglycerol Biosynthesis TG(i-20:0/a-13:0/19:0) (SMP40222); De Novo Triacylglycerol Biosynthesis TG(i-20:0/a-13:0/20:0) (SMP40223); De Novo Triacylglycerol Biosynthesis TG(i-20:0/a-13:0/21:0) (SMP40224); De Novo Triacylglycerol Biosynthesis TG(i-20:0/a-13:0/22:0) (SMP40225); De Novo Triacylglycerol Biosynthesis TG(i-20:0/a-13:0/8:0) (SMP40226); De Novo Triacylglycerol Biosynthesis TG(i-20:0/a-13:0/a-13:0) (SMP40227); De Novo Triacylglycerol Biosynthesis TG(i-20:0/a-13:0/a-15:0) (SMP40228); De Novo Triacylglycerol Biosynthesis TG(i-20:0/a-13:0/a-17:0) (SMP40229); De Novo Triacylglycerol Biosynthesis TG(i-20:0/a-13:0/a-21:0) (SMP40230); De Novo Triacylglycerol Biosynthesis TG(i-20:0/a-13:0/a-25:0) (SMP40231); De Novo Triacylglycerol Biosynthesis TG(i-20:0/a-13:0/i-12:0) (SMP40232); De Novo Triacylglycerol Biosynthesis TG(i-20:0/a-13:0/i-13:0) (SMP40233); De Novo Triacylglycerol Biosynthesis TG(i-20:0/a-13:0/i-14:0) (SMP40234); De Novo Triacylglycerol Biosynthesis TG(i-20:0/a-13:0/i-15:0) (SMP40235); De Novo Triacylglycerol Biosynthesis TG(i-20:0/a-13:0/i-16:0) (SMP40236); De Novo Triacylglycerol Biosynthesis TG(i-20:0/a-13:0/i-17:0) (SMP40237); De Novo Triacylglycerol Biosynthesis TG(i-20:0/a-13:0/i-18:0) (SMP40238); De Novo Triacylglycerol Biosynthesis TG(i-20:0/a-13:0/i-19:0) (SMP40239); De Novo Triacylglycerol Biosynthesis TG(i-20:0/a-13:0/i-21:0) (SMP40240); De Novo Triacylglycerol Biosynthesis TG(i-20:0/a-13:0/i-22:0) (SMP40241); De Novo Triacylglycerol Biosynthesis TG(i-20:0/a-13:0/i-24:0) (SMP40242); De Novo Triacylglycerol Biosynthesis TG(i-20:0/a-15:0/10:0) (SMP40243); De Novo Triacylglycerol Biosynthesis TG(i-20:0/a-15:0/12:0) (SMP40244); De Novo Triacylglycerol Biosynthesis TG(i-20:0/a-15:0/13:0) (SMP40245); De Novo Triacylglycerol Biosynthesis TG(i-20:0/a-15:0/14:0) (SMP40246); De Novo Triacylglycerol Biosynthesis TG(i-20:0/a-15:0/15:0) (SMP40247); De Novo Triacylglycerol Biosynthesis TG(i-20:0/a-15:0/16:0) (SMP40248); De Novo Triacylglycerol Biosynthesis TG(i-20:0/a-15:0/17:0) (SMP40249); De Novo Triacylglycerol Biosynthesis TG(i-20:0/a-15:0/18:0) (SMP40250); De Novo Triacylglycerol Biosynthesis TG(i-20:0/a-15:0/19:0) (SMP40251); De Novo Triacylglycerol Biosynthesis TG(i-20:0/a-15:0/20:0) (SMP40252); De Novo Triacylglycerol Biosynthesis TG(i-20:0/a-15:0/21:0) (SMP40253); De Novo Triacylglycerol Biosynthesis TG(i-20:0/a-15:0/22:0) (SMP40254); De Novo Triacylglycerol Biosynthesis TG(i-20:0/a-15:0/8:0) (SMP40255); De Novo Triacylglycerol Biosynthesis TG(i-20:0/a-15:0/a-13:0) (SMP40256); De Novo Triacylglycerol Biosynthesis TG(i-20:0/a-15:0/a-15:0) (SMP40257); De Novo Triacylglycerol Biosynthesis TG(i-20:0/a-15:0/a-17:0) (SMP40258); De Novo Triacylglycerol Biosynthesis TG(i-20:0/a-15:0/a-21:0) (SMP40259); De Novo Triacylglycerol Biosynthesis TG(i-20:0/a-15:0/a-25:0) (SMP40260); De Novo Triacylglycerol Biosynthesis TG(i-20:0/a-15:0/i-12:0) (SMP40261); De Novo Triacylglycerol Biosynthesis TG(i-20:0/a-15:0/i-13:0) (SMP40262); De Novo Triacylglycerol Biosynthesis TG(i-20:0/a-15:0/i-14:0) (SMP40263); De Novo Triacylglycerol Biosynthesis TG(i-20:0/a-15:0/i-15:0) (SMP40264); De Novo Triacylglycerol Biosynthesis TG(i-20:0/a-15:0/i-16:0) (SMP40265); De Novo Triacylglycerol Biosynthesis TG(i-20:0/a-15:0/i-17:0) (SMP40266); De Novo Triacylglycerol Biosynthesis TG(i-20:0/a-15:0/i-18:0) (SMP40267); De Novo Triacylglycerol Biosynthesis TG(i-20:0/a-15:0/i-19:0) (SMP40268); De Novo Triacylglycerol Biosynthesis TG(i-20:0/a-15:0/i-21:0) (SMP40269); De Novo Triacylglycerol Biosynthesis TG(i-20:0/a-15:0/i-22:0) (SMP40270); De Novo Triacylglycerol Biosynthesis TG(i-20:0/a-15:0/i-24:0) (SMP40271); De Novo Triacylglycerol Biosynthesis TG(i-20:0/a-17:0/10:0) (SMP40272); De Novo Triacylglycerol Biosynthesis TG(i-20:0/a-17:0/12:0) (SMP40273); De Novo Triacylglycerol Biosynthesis TG(i-20:0/a-17:0/13:0) (SMP40274); De Novo Triacylglycerol Biosynthesis TG(i-20:0/a-17:0/14:0) (SMP40275); De Novo Triacylglycerol Biosynthesis TG(i-20:0/a-17:0/15:0) (SMP40276); De Novo Triacylglycerol Biosynthesis TG(i-20:0/a-17:0/16:0) (SMP40277); De Novo Triacylglycerol Biosynthesis TG(i-20:0/a-17:0/17:0) (SMP40278); De Novo Triacylglycerol Biosynthesis TG(i-20:0/a-17:0/18:0) (SMP40279); De Novo Triacylglycerol Biosynthesis TG(i-20:0/a-17:0/19:0) (SMP40280); De Novo Triacylglycerol Biosynthesis TG(i-20:0/a-17:0/20:0) (SMP40281); De Novo Triacylglycerol Biosynthesis TG(i-20:0/a-17:0/21:0) (SMP40282); De Novo Triacylglycerol Biosynthesis TG(i-20:0/a-17:0/22:0) (SMP40283); De Novo Triacylglycerol Biosynthesis TG(i-20:0/a-17:0/8:0) (SMP40284); De Novo Triacylglycerol Biosynthesis TG(i-20:0/a-17:0/a-13:0) (SMP40285); De Novo Triacylglycerol Biosynthesis TG(i-20:0/a-17:0/a-15:0) (SMP40286); De Novo Triacylglycerol Biosynthesis TG(i-20:0/a-17:0/a-17:0) (SMP40287); De Novo Triacylglycerol Biosynthesis TG(i-20:0/a-17:0/a-21:0) (SMP40288); De Novo Triacylglycerol Biosynthesis TG(i-20:0/a-17:0/a-25:0) (SMP40289); De Novo Triacylglycerol Biosynthesis TG(i-20:0/a-17:0/i-12:0) (SMP40290); De Novo Triacylglycerol Biosynthesis TG(i-20:0/a-17:0/i-13:0) (SMP40291); De Novo Triacylglycerol Biosynthesis TG(i-20:0/a-17:0/i-14:0) (SMP40292); De Novo Triacylglycerol Biosynthesis TG(i-20:0/a-17:0/i-15:0) (SMP40293); De Novo Triacylglycerol Biosynthesis TG(i-20:0/a-17:0/i-16:0) (SMP40294); De Novo Triacylglycerol Biosynthesis TG(i-20:0/a-17:0/i-17:0) (SMP40295); De Novo Triacylglycerol Biosynthesis TG(i-20:0/a-17:0/i-18:0) (SMP40296); De Novo Triacylglycerol Biosynthesis TG(i-20:0/a-17:0/i-19:0) (SMP40297); De Novo Triacylglycerol Biosynthesis TG(i-20:0/a-17:0/i-21:0) (SMP40298); De Novo Triacylglycerol Biosynthesis TG(i-20:0/a-17:0/i-22:0) (SMP40299); De Novo Triacylglycerol Biosynthesis TG(i-20:0/a-17:0/i-24:0) (SMP40300); De Novo Triacylglycerol Biosynthesis TG(i-20:0/a-21:0/10:0) (SMP40301); De Novo Triacylglycerol Biosynthesis TG(i-20:0/a-21:0/12:0) (SMP40302); De Novo Triacylglycerol Biosynthesis TG(i-20:0/a-21:0/13:0) (SMP40303); De Novo Triacylglycerol Biosynthesis TG(i-20:0/a-21:0/14:0) (SMP40304); De Novo Triacylglycerol Biosynthesis TG(i-20:0/a-21:0/15:0) (SMP40305); De Novo Triacylglycerol Biosynthesis TG(i-20:0/a-21:0/16:0) (SMP40306); De Novo Triacylglycerol Biosynthesis TG(i-20:0/a-21:0/17:0) (SMP40307); De Novo Triacylglycerol Biosynthesis TG(i-20:0/a-21:0/18:0) (SMP40308); De Novo Triacylglycerol Biosynthesis TG(i-20:0/a-21:0/19:0) (SMP40309); De Novo Triacylglycerol Biosynthesis TG(i-20:0/a-21:0/20:0) (SMP40310); De Novo Triacylglycerol Biosynthesis TG(i-20:0/a-21:0/21:0) (SMP40311); De Novo Triacylglycerol Biosynthesis TG(i-20:0/a-21:0/22:0) (SMP40312); De Novo Triacylglycerol Biosynthesis TG(i-20:0/a-21:0/8:0) (SMP40313); De Novo Triacylglycerol Biosynthesis TG(i-20:0/a-21:0/a-13:0) (SMP40314); De Novo Triacylglycerol Biosynthesis TG(i-20:0/a-21:0/a-15:0) (SMP40315); De Novo Triacylglycerol Biosynthesis TG(i-20:0/a-21:0/a-17:0) (SMP40316); De Novo Triacylglycerol Biosynthesis TG(i-20:0/a-21:0/a-21:0) (SMP40317); De Novo Triacylglycerol Biosynthesis TG(i-20:0/a-21:0/a-25:0) (SMP40318); De Novo Triacylglycerol Biosynthesis TG(i-20:0/a-21:0/i-12:0) (SMP40319); De Novo Triacylglycerol Biosynthesis TG(i-20:0/a-21:0/i-13:0) (SMP40320); De Novo Triacylglycerol Biosynthesis TG(i-20:0/a-21:0/i-14:0) (SMP40321); De Novo Triacylglycerol Biosynthesis TG(i-20:0/a-21:0/i-15:0) (SMP40322); De Novo Triacylglycerol Biosynthesis TG(i-20:0/a-21:0/i-16:0) (SMP40323); De Novo Triacylglycerol Biosynthesis TG(i-20:0/a-21:0/i-17:0) (SMP40324); De Novo Triacylglycerol Biosynthesis TG(i-20:0/a-21:0/i-18:0) (SMP40325); De Novo Triacylglycerol Biosynthesis TG(i-20:0/a-21:0/i-19:0) (SMP40326); De Novo Triacylglycerol Biosynthesis TG(i-20:0/a-21:0/i-21:0) (SMP40327); De Novo Triacylglycerol Biosynthesis TG(i-20:0/a-21:0/i-22:0) (SMP40328); De Novo Triacylglycerol Biosynthesis TG(i-20:0/a-21:0/i-24:0) (SMP40329); De Novo Triacylglycerol Biosynthesis TG(i-20:0/a-25:0/10:0) (SMP40330); De Novo Triacylglycerol Biosynthesis TG(i-20:0/a-25:0/12:0) (SMP40331); De Novo Triacylglycerol Biosynthesis TG(i-20:0/a-25:0/13:0) (SMP40332); De Novo Triacylglycerol Biosynthesis TG(i-20:0/a-25:0/14:0) (SMP40333); De Novo Triacylglycerol Biosynthesis TG(i-20:0/a-25:0/15:0) (SMP40334); De Novo Triacylglycerol Biosynthesis TG(i-20:0/a-25:0/16:0) (SMP40335); De Novo Triacylglycerol Biosynthesis TG(i-20:0/a-25:0/17:0) (SMP40336); De Novo Triacylglycerol Biosynthesis TG(i-20:0/a-25:0/18:0) (SMP40337); De Novo Triacylglycerol Biosynthesis TG(i-20:0/a-25:0/19:0) (SMP40338); De Novo Triacylglycerol Biosynthesis TG(i-20:0/a-25:0/20:0) (SMP40339); De Novo Triacylglycerol Biosynthesis TG(i-20:0/a-25:0/21:0) (SMP40340); De Novo Triacylglycerol Biosynthesis TG(i-20:0/a-25:0/22:0) (SMP40341); De Novo Triacylglycerol Biosynthesis TG(i-20:0/a-25:0/8:0) (SMP40342); De Novo Triacylglycerol Biosynthesis TG(i-20:0/a-25:0/a-13:0) (SMP40343); De Novo Triacylglycerol Biosynthesis TG(i-20:0/a-25:0/a-15:0) (SMP40344); De Novo Triacylglycerol Biosynthesis TG(i-20:0/a-25:0/a-17:0) (SMP40345); De Novo Triacylglycerol Biosynthesis TG(i-20:0/a-25:0/a-21:0) (SMP40346); De Novo Triacylglycerol Biosynthesis TG(i-20:0/a-25:0/a-25:0) (SMP40347); De Novo Triacylglycerol Biosynthesis TG(i-20:0/a-25:0/i-12:0) (SMP40348); De Novo Triacylglycerol Biosynthesis TG(i-20:0/a-25:0/i-13:0) (SMP40349); De Novo Triacylglycerol Biosynthesis TG(i-20:0/a-25:0/i-14:0) (SMP40350); De Novo Triacylglycerol Biosynthesis TG(i-20:0/a-25:0/i-15:0) (SMP40351); De Novo Triacylglycerol Biosynthesis TG(i-20:0/a-25:0/i-16:0) (SMP40352); De Novo Triacylglycerol Biosynthesis TG(i-20:0/a-25:0/i-17:0) (SMP40353); De Novo Triacylglycerol Biosynthesis TG(i-20:0/a-25:0/i-18:0) (SMP40354); De Novo Triacylglycerol Biosynthesis TG(i-20:0/a-25:0/i-19:0) (SMP40355); De Novo Triacylglycerol Biosynthesis TG(i-20:0/a-25:0/i-21:0) (SMP40356); De Novo Triacylglycerol Biosynthesis TG(i-20:0/a-25:0/i-22:0) (SMP40357); De Novo Triacylglycerol Biosynthesis TG(i-20:0/a-25:0/i-24:0) (SMP40358); De Novo Triacylglycerol Biosynthesis TG(i-20:0/i-12:0/10:0) (SMP40359); De Novo Triacylglycerol Biosynthesis TG(i-20:0/i-12:0/12:0) (SMP40360); De Novo Triacylglycerol Biosynthesis TG(i-20:0/i-12:0/13:0) (SMP40361); De Novo Triacylglycerol Biosynthesis TG(i-20:0/i-12:0/14:0) (SMP40362); De Novo Triacylglycerol Biosynthesis TG(i-20:0/i-12:0/15:0) (SMP40363); De Novo Triacylglycerol Biosynthesis TG(i-20:0/i-12:0/16:0) (SMP40364); De Novo Triacylglycerol Biosynthesis TG(i-20:0/i-12:0/17:0) (SMP40365); De Novo Triacylglycerol Biosynthesis TG(i-20:0/i-12:0/18:0) (SMP40366); De Novo Triacylglycerol Biosynthesis TG(i-20:0/i-12:0/19:0) (SMP40367); De Novo Triacylglycerol Biosynthesis TG(i-20:0/i-12:0/20:0) (SMP40368); De Novo Triacylglycerol Biosynthesis TG(i-20:0/i-12:0/21:0) (SMP40369); De Novo Triacylglycerol Biosynthesis TG(i-20:0/i-12:0/22:0) (SMP40370); De Novo Triacylglycerol Biosynthesis TG(i-20:0/i-12:0/8:0) (SMP40371); De Novo Triacylglycerol Biosynthesis TG(i-20:0/i-12:0/a-13:0) (SMP40372); De Novo Triacylglycerol Biosynthesis TG(i-20:0/i-12:0/a-15:0) (SMP40373); De Novo Triacylglycerol Biosynthesis TG(i-20:0/i-12:0/a-17:0) (SMP40374); De Novo Triacylglycerol Biosynthesis TG(i-20:0/i-12:0/a-21:0) (SMP40375); De Novo Triacylglycerol Biosynthesis TG(i-20:0/i-12:0/a-25:0) (SMP40376); De Novo Triacylglycerol Biosynthesis TG(i-20:0/i-12:0/i-12:0) (SMP40377); De Novo Triacylglycerol Biosynthesis TG(i-20:0/i-12:0/i-13:0) (SMP40378); De Novo Triacylglycerol Biosynthesis TG(i-20:0/i-12:0/i-14:0) (SMP40379); De Novo Triacylglycerol Biosynthesis TG(i-20:0/i-12:0/i-15:0) (SMP40380); De Novo Triacylglycerol Biosynthesis TG(i-20:0/i-12:0/i-16:0) (SMP40381); De Novo Triacylglycerol Biosynthesis TG(i-20:0/i-12:0/i-17:0) (SMP40382); De Novo Triacylglycerol Biosynthesis TG(i-20:0/i-12:0/i-18:0) (SMP40383); De Novo Triacylglycerol Biosynthesis TG(i-20:0/i-12:0/i-19:0) (SMP40384); De Novo Triacylglycerol Biosynthesis TG(i-20:0/i-12:0/i-21:0) (SMP40385); De Novo Triacylglycerol Biosynthesis TG(i-20:0/i-12:0/i-22:0) (SMP40386); De Novo Triacylglycerol Biosynthesis TG(i-20:0/i-12:0/i-24:0) (SMP40387); De Novo Triacylglycerol Biosynthesis TG(i-20:0/i-13:0/10:0) (SMP40388); De Novo Triacylglycerol Biosynthesis TG(i-20:0/i-13:0/12:0) (SMP40389); De Novo Triacylglycerol Biosynthesis TG(i-20:0/i-13:0/13:0) (SMP40390); De Novo Triacylglycerol Biosynthesis TG(i-20:0/i-13:0/14:0) (SMP40391); De Novo Triacylglycerol Biosynthesis TG(i-20:0/i-13:0/15:0) (SMP40392); De Novo Triacylglycerol Biosynthesis TG(i-20:0/i-13:0/16:0) (SMP40393); De Novo Triacylglycerol Biosynthesis TG(i-20:0/i-13:0/17:0) (SMP40394); De Novo Triacylglycerol Biosynthesis TG(i-20:0/i-13:0/18:0) (SMP40395); De Novo Triacylglycerol Biosynthesis TG(i-20:0/i-13:0/19:0) (SMP40396); De Novo Triacylglycerol Biosynthesis TG(i-20:0/i-13:0/20:0) (SMP40397); De Novo Triacylglycerol Biosynthesis TG(i-20:0/i-13:0/21:0) (SMP40398); De Novo Triacylglycerol Biosynthesis TG(i-20:0/i-13:0/22:0) (SMP40399); De Novo Triacylglycerol Biosynthesis TG(i-20:0/i-13:0/8:0) (SMP40400); De Novo Triacylglycerol Biosynthesis TG(i-20:0/i-13:0/a-13:0) (SMP40401); De Novo Triacylglycerol Biosynthesis TG(i-20:0/i-13:0/a-15:0) (SMP40402); De Novo Triacylglycerol Biosynthesis TG(i-20:0/i-13:0/a-17:0) (SMP40403); De Novo Triacylglycerol Biosynthesis TG(i-20:0/i-13:0/a-21:0) (SMP40404); De Novo Triacylglycerol Biosynthesis TG(i-20:0/i-13:0/a-25:0) (SMP40405); De Novo Triacylglycerol Biosynthesis TG(i-20:0/i-13:0/i-12:0) (SMP40406); De Novo Triacylglycerol Biosynthesis TG(i-20:0/i-13:0/i-13:0) (SMP40407); De Novo Triacylglycerol Biosynthesis TG(i-20:0/i-13:0/i-14:0) (SMP40408); De Novo Triacylglycerol Biosynthesis TG(i-20:0/i-13:0/i-15:0) (SMP40409); De Novo Triacylglycerol Biosynthesis TG(i-20:0/i-13:0/i-16:0) (SMP40410); De Novo Triacylglycerol Biosynthesis TG(i-20:0/i-13:0/i-17:0) (SMP40411); De Novo Triacylglycerol Biosynthesis TG(i-20:0/i-13:0/i-18:0) (SMP40412); De Novo Triacylglycerol Biosynthesis TG(i-20:0/i-13:0/i-19:0) (SMP40413); De Novo Triacylglycerol Biosynthesis TG(i-20:0/i-13:0/i-21:0) (SMP40414); De Novo Triacylglycerol Biosynthesis TG(i-20:0/i-13:0/i-22:0) (SMP40415); De Novo Triacylglycerol Biosynthesis TG(i-20:0/i-13:0/i-24:0) (SMP40416); De Novo Triacylglycerol Biosynthesis TG(i-20:0/i-14:0/10:0) (SMP40417); De Novo Triacylglycerol Biosynthesis TG(i-20:0/i-14:0/12:0) (SMP40418); De Novo Triacylglycerol Biosynthesis TG(i-20:0/i-14:0/13:0) (SMP40419); De Novo Triacylglycerol Biosynthesis TG(i-20:0/i-14:0/14:0) (SMP40420); De Novo Triacylglycerol Biosynthesis TG(i-20:0/i-14:0/15:0) (SMP40421); De Novo Triacylglycerol Biosynthesis TG(i-20:0/i-14:0/16:0) (SMP40422); De Novo Triacylglycerol Biosynthesis TG(i-20:0/i-14:0/17:0) (SMP40423); De Novo Triacylglycerol Biosynthesis TG(i-20:0/i-14:0/18:0) (SMP40424); De Novo Triacylglycerol Biosynthesis TG(i-20:0/i-14:0/19:0) (SMP40425); De Novo Triacylglycerol Biosynthesis TG(i-20:0/i-14:0/20:0) (SMP40426); De Novo Triacylglycerol Biosynthesis TG(i-20:0/i-14:0/21:0) (SMP40427); De Novo Triacylglycerol Biosynthesis TG(i-20:0/i-14:0/22:0) (SMP40428); De Novo Triacylglycerol Biosynthesis TG(i-20:0/i-14:0/8:0) (SMP40429); De Novo Triacylglycerol Biosynthesis TG(i-20:0/i-14:0/a-13:0) (SMP40430); De Novo Triacylglycerol Biosynthesis TG(i-20:0/i-14:0/a-15:0) (SMP40431); De Novo Triacylglycerol Biosynthesis TG(i-20:0/i-14:0/a-17:0) (SMP40432); De Novo Triacylglycerol Biosynthesis TG(i-20:0/i-14:0/a-21:0) (SMP40433); De Novo Triacylglycerol Biosynthesis TG(i-20:0/i-14:0/a-25:0) (SMP40434); De Novo Triacylglycerol Biosynthesis TG(i-20:0/i-14:0/i-12:0) (SMP40435); De Novo Triacylglycerol Biosynthesis TG(i-20:0/i-14:0/i-13:0) (SMP40436); De Novo Triacylglycerol Biosynthesis TG(i-20:0/i-14:0/i-14:0) (SMP40437); De Novo Triacylglycerol Biosynthesis TG(i-20:0/i-14:0/i-15:0) (SMP40438); De Novo Triacylglycerol Biosynthesis TG(i-20:0/i-14:0/i-16:0) (SMP40439); De Novo Triacylglycerol Biosynthesis TG(i-20:0/i-14:0/i-17:0) (SMP40440); De Novo Triacylglycerol Biosynthesis TG(i-20:0/i-14:0/i-18:0) (SMP40441); De Novo Triacylglycerol Biosynthesis TG(i-20:0/i-14:0/i-19:0) (SMP40442); De Novo Triacylglycerol Biosynthesis TG(i-20:0/i-14:0/i-21:0) (SMP40443); De Novo Triacylglycerol Biosynthesis TG(i-20:0/i-14:0/i-22:0) (SMP40444); De Novo Triacylglycerol Biosynthesis TG(i-20:0/i-14:0/i-24:0) (SMP40445)

Protein: Glycerol-3-phosphate acyltransferase 1, mitochondrial (gene GPAM, UniProt Q9HCL2, HMDBP00838, locus 10q25.2); also called GPAT-1 (part 153 of 163)